# Galactose metabolism - Paenibacillus sp. FSL P4-0081
KEGG pathway paen00052
Organism: Paenibacillus sp. FSL P4-0081 (Prokaryotes > Bacteria > Bacilli > Paenibacillus)
The steps and any description are KEGG's general ones. This genome's genes are matched to them by orthology.
Class: Metabolism > Carbohydrate metabolism

Galactose degradation, Leloir pathway, galactose => alpha-D-glucose-1P (module M00632, complete in this genome):
1. D-Galactose <=> alpha-D-Galactose (R10619, EC 5.1.3.3). Catalysed by aldose 1-epimerase: P40081_16055, P40081_31795.
2. alpha-D-Galactose => alpha-D-Galactose 1-phosphate. ATP + alpha-D-Galactose <=> ADP + alpha-D-Galactose 1-phosphate (R01092, EC 2.7.1.6). Catalysed by galactokinase: P40081_09835.
3. alpha-D-Galactose 1-phosphate + UDP-glucose <=> UDP-alpha-D-galactose + D-Glucose 1-phosphate. UDP-glucose + alpha-D-Galactose 1-phosphate <=> D-Glucose 1-phosphate + UDP-alpha-D-galactose (R00955, EC 2.7.7.12). Catalysed by UDPglucose--hexose-1-phosphate uridylyltransferase: P40081_09845.
4. UDP-alpha-D-galactose <=> UDP-glucose. UDP-glucose <=> UDP-alpha-D-galactose (R00291, EC 5.1.3.2). Catalysed by UDP-glucose 4-epimerase: P40081_09840.

Further reactions:
- UDP-alpha-D-galactose <=> UDP-alpha-D-galactofuranose (R00505, EC 5.4.99.9). Catalysed by UDP-galactopyranose mutase: P40081_26870, P40081_30540.
- D-Tagatose 6-phosphate <=> D-Tagatose 1,6-bisphosphate. D-Tagatose 6-phosphate + ATP <=> D-Tagatose 1,6-bisphosphate + ADP (R03236, EC 2.7.1.11). Catalysed by 6-phosphofructokinase 1: P40081_12735; 6-phosphofructokinase 2: P40081_10300.
- D-Tagatose 6-phosphate <=> D-Tagatose 1,6-bisphosphate. CTP + D-Tagatose 6-phosphate <=> CDP + D-Tagatose 1,6-bisphosphate (R03237, EC 2.7.1.11). Catalysed by 6-phosphofructokinase 1: P40081_12735; 6-phosphofructokinase 2: P40081_10300.
- D-Tagatose 6-phosphate <=> D-Tagatose 1,6-bisphosphate. UTP + D-Tagatose 6-phosphate <=> UDP + D-Tagatose 1,6-bisphosphate (R03238, EC 2.7.1.11). Catalysed by 6-phosphofructokinase 1: P40081_12735; 6-phosphofructokinase 2: P40081_10300.
- D-Tagatose 6-phosphate <=> D-Tagatose 1,6-bisphosphate. ITP + D-Tagatose 6-phosphate <=> IDP + D-Tagatose 1,6-bisphosphate (R03239, EC 2.7.1.11). Catalysed by 6-phosphofructokinase 1: P40081_12735; 6-phosphofructokinase 2: P40081_10300.
- Lactose => alpha-D-Glucose + D-Galactose. Lactose + H2O <=> alpha-D-Glucose + D-Galactose (R01678, EC 3.2.1.23). Catalysed by beta-galactosidase: P40081_08730, P40081_33245, P40081_08355, P40081_14000, P40081_09575, P40081_11080, P40081_32680, P40081_25525, P40081_26885, P40081_27525.
- alpha-D-Glucose <=> alpha-D-Glucose 6-phosphate. ATP + alpha-D-Glucose <=> ADP + alpha-D-Glucose 6-phosphate (R01786, EC 2.7.1.2). Catalysed by glucokinase: P40081_17385, P40081_06570, P40081_00840.
- Galactan => D-Galactose. Galactan + H2O <=> D-Galactose + Galactan (R01105, EC 3.2.1.23). Catalysed by beta-galactosidase: P40081_08730, P40081_33245, P40081_08355, P40081_14000, P40081_09575, P40081_11080, P40081_32680, P40081_25525, P40081_26885, P40081_27525; beta-galactosidase: P40081_17605, P40081_21385, P40081_05265, P40081_05285, P40081_25825.
- alpha-D-Galactosyl-(1->3)-1D-myo-inositol <=> D-Galactose + myo-Inositol. alpha-D-Galactosyl-(1->3)-1D-myo-inositol + H2O <=> myo-Inositol + D-Galactose (R01194, EC 3.2.1.22). Catalysed by alpha-galactosidase: P40081_18800; alpha-galactosidase: P40081_08255, P40081_08420, P40081_13505, P40081_25970, P40081_17765, P40081_05020, P40081_11150.
- Raffinose => Sucrose. Raffinose + H2O <=> D-Galactose + Sucrose (R01103, EC 3.2.1.22). Catalysed by alpha-galactosidase: P40081_18800; alpha-galactosidase: P40081_08255, P40081_08420, P40081_13505, P40081_25970, P40081_17765, P40081_05020, P40081_11150.
- Sucrose => D-Glucose + D-Fructose. Sucrose + H2O <=> D-Fructose + D-Glucose (R00801, EC 3.2.1.10, 3.2.1.20, 3.2.1.26). Catalysed by oligo-1,6-glucosidase: P40081_10715, P40081_30895; alpha-glucosidase: P40081_02960; beta-fructofuranosidase: P40081_27110, P40081_27155, P40081_32885, P40081_29685, P40081_29690, P40081_19360.
- Raffinose => Melibiose. Raffinose + H2O <=> Melibiose + D-Fructose (R02410, EC 3.2.1.26). Catalysed by beta-fructofuranosidase: P40081_27110, P40081_27155, P40081_32885, P40081_29685, P40081_29690, P40081_19360.
- Melibiose => D-Galactose + D-Glucose. Melibiose + H2O <=> D-Galactose + D-Glucose (R01101, EC 3.2.1.22). Catalysed by alpha-galactosidase: P40081_18800; alpha-galactosidase: P40081_08255, P40081_08420, P40081_13505, P40081_25970, P40081_17765, P40081_05020, P40081_11150.
- Stachyose => D-Galactose + Raffinose. Stachyose + H2O <=> Raffinose + D-Galactose (R03634, EC 3.2.1.22). Catalysed by alpha-galactosidase: P40081_18800; alpha-galactosidase: P40081_08255, P40081_08420, P40081_13505, P40081_25970, P40081_17765, P40081_05020, P40081_11150.
- Stachyose => D-Gal alpha 1->6D-Gal alpha 1->6D-Glucose. Stachyose + H2O <=> D-Gal alpha 1->6D-Gal alpha 1->6D-Glucose + D-Fructose (R03635, EC 3.2.1.26). Catalysed by beta-fructofuranosidase: P40081_27110, P40081_27155, P40081_32885, P40081_29685, P40081_29690, P40081_19360.
- D-Gal alpha 1->6D-Gal alpha 1->6D-Glucose => Melibiose + D-Galactose. D-Gal alpha 1->6D-Gal alpha 1->6D-Glucose + H2O <=> D-Galactose + Melibiose (R05549, EC 3.2.1.22). Catalysed by alpha-galactosidase: P40081_18800; alpha-galactosidase: P40081_08255, P40081_08420, P40081_13505, P40081_25970, P40081_17765, P40081_05020, P40081_11150.
- D-Glucose 1-phosphate <=> UDP-glucose. UTP + D-Glucose 1-phosphate <=> Diphosphate + UDP-glucose (R00289, EC 2.7.7.9). Catalysed by UTP--glucose-1-phosphate uridylyltransferase: P40081_05770, P40081_34520.
- D-Glucose 1-phosphate <=> alpha-D-Glucose 6-phosphate (R00959, EC 5.4.2.2). Catalysed by phosphoglucomutase: P40081_35020.
- 3-beta-D-Galactosyl-sn-glycerol <=> Glycerol + D-Galactose. 3-beta-D-Galactosyl-sn-glycerol + H2O <=> D-Galactose + Glycerol (R01104, EC 3.2.1.22). Catalysed by alpha-galactosidase: P40081_18800; alpha-galactosidase: P40081_08255, P40081_08420, P40081_13505, P40081_25970, P40081_17765, P40081_05020, P40081_11150.
- Epimelibiose <=> D-Mannose + D-Galactose. Epimelibiose + H2O <=> D-Mannose + D-Galactose (R01329, EC 3.2.1.22). Catalysed by alpha-galactosidase: P40081_18800; alpha-galactosidase: P40081_08255, P40081_08420, P40081_13505, P40081_25970, P40081_17765, P40081_05020, P40081_11150.
- Melibiitol <=> D-Sorbitol + D-Galactose. Melibiitol + H2O <=> D-Sorbitol + D-Galactose (R02926, EC 3.2.1.22). Catalysed by alpha-galactosidase: P40081_18800; alpha-galactosidase: P40081_08255, P40081_08420, P40081_13505, P40081_25970, P40081_17765, P40081_05020, P40081_11150.

Modules complete in this genome:
- Galactose degradation, Leloir pathway, galactose => alpha-D-glucose-1P (M00632)
- UDP-Gal biosynthesis, Gal => UDP-Gal (M00554)
- UDP-Galf biosynthesis, UDP-Glc => UDP-Galf (M01004)
